SRR9222281.asm1 (Gibbons-Lab/2021_microbiome_course_data): Membrane bioenergetics
Organism: an organism or community that the file does not name
5 reactions and 15 genes.
The model file names no subsystems; reactions are grouped by the subsystem or pathway that their identifiers have in BiGG, VMH, KEGG or MetaCyc, so a group may be only a fragment of its pathway.

reaction | equation | compartment | EC | gene rule | PMID
CYTB_B2: Menaquinol oxidase  71 protons | 2 H+ [cytosol] + Menaquinol 7 [cytosol] + 0.5 O2 [cytosol] => H2O [cytosol] + 2 H+ [extracellular space] + Menaquinone 7 [cytosol] | several | - | (k141_1125_62 and k141_1125_63) or (k141_2152_91 and k141_2232_144) or (k141_2152_91 and k141_2232_144 and k141_2412_91 and k141_2412_92) | -
CYTB_B3: Menauinol oxidase  72 protons | 4 H+ [cytosol] + Menaquinol 7 [cytosol] + 0.5 O2 [cytosol] => H2O [cytosol] + 4 H+ [extracellular space] + Menaquinone 7 [cytosol] | several | - | k141_1125_61 and k141_1125_62 and k141_1125_63 | -
FMNRy: FMN reductase  NADPH dependent | FMN C17H19N4O9P + H+ + Nicotinamide adenine dinucleotide phosphate - reduced => Flavin mononucleotide reduced C17H21N4O9P + Nicotinamide adenine dinucleotide phosphate | cytosol | - | k141_2412_52 | -
HEMEOS_1: Heme O synthase | Farnesyl diphosphate + H2O + Protoheme => Heme O C49H56FeN4O5 + Diphosphate | cytosol | 2.5.1.- | k141_1125_65 | -
NTR3B: Nitrate reductase | 2 H+ [cytosol] + Menaquinol 7 [cytosol] + Nitrate [cytosol] => H2O [cytosol] + 2 H+ [extracellular space] + Menaquinone 7 [cytosol] + Nitrite [cytosol] | several | - | k141_560_187 or (k141_1242_58 and k141_560_187) or (k141_312_6 and k141_312_9 and k141_348_30) or (k141_312_7 and k141_312_9 and k141_348_30) | -

Genes: k141_1125_62, k141_1125_63, k141_2152_91, k141_2232_144, k141_2412_91, k141_2412_92, k141_1125_61, k141_2412_52, k141_1125_65, k141_560_187, k141_1242_58, k141_312_6, k141_312_9, k141_348_30, k141_312_7